Gut microbiome atlas model msp_0361: Pyruvate metabolism
Organism: Firmicutes bacterium CAG:170 (metagenomic species pangenome msp_0361)
14 reactions.
The model file names no subsystems; reactions are grouped by the subsystem or pathway that their identifiers have in BiGG, VMH, KEGG or MetaCyc, so a group may be only a fragment of its pathway.

reaction | equation | compartment | EC | gene rule | PMID
ATP:pyruvate,orthophosphate phosphotransferase | PPi + AMP + Phosphoenolpyruvate → ATP + Phosphate + Pyruvate + H+ | cytosol | 2.7.9.1 | - | -
Acetyl-CoA:formate C-acetyltransferase | CoA + Pyruvate → Acetyl-CoA + Formate | cytosol | 2.3.1.54 | - | -
Acetyl-CoA hydrolase | H2O + Acetyl-CoA → CoA + Acetate + H+ | cytosol | 3.1.2.1 | - | -
Acetyl-CoA:propanoate CoA-transferase | Acetyl-CoA + Propionate ⇌ Acetate + Propionyl-CoA | cytosol | 2.8.3.1 | - | -
(S)-Malate:NADP+ oxidoreductase(oxaloacetate-decarboxylating) | NAD + L-Malate ⇌ NADH + CO2 + Pyruvate | cytosol | 1.1.1.38, 1.1.1.39, 1.1.1.40, 4.1.1.3 | - | -
(S)-Malate:NADP+ oxidoreductase(oxaloacetate-decarboxylating) | NADP + L-Malate ⇌ NADPH + CO2 + Pyruvate | cytosol | 1.1.1.38, 1.1.1.39, 1.1.1.40, 4.1.1.3 | - | -
(R)-Lactate:NAD+ oxidoreductase | NADH + Pyruvate + H+ → NAD + D-Lactate | cytosol | 1.1.1.28 | - | -
Oxaloacetate carboxy-lyase | Oxaloacetate + H+ → CO2 + Pyruvate | cytosol | 4.1.1.3 | - | -
(S)-lactaldehyde:NAD+ oxidoreductase | H2O + NAD + L-Lactaldehyde → NADH + 2 H+ + L-Lactate | cytosol | 1.2.1.21, 1.2.1.22 | - | -
(S)-Lactate:ferricytochrome-c 2-oxidoreductase | 2 Cytochrome c3+ + L-Lactate → Pyruvate + 2 H+ + 2 Cytochrome c2+ | cytosol | 1.1.2.3 | - | -
S-(2-Hydroxyacyl)glutathione hydrolase | H2O + (R)-S-Lactoylglutathione → GSH + H+ + D-Lactate | cytosol | 3.1.2.6 | - | -
NTP:pyruvate O2-phosphotransferase | Phosphoenolpyruvate + NDP → Pyruvate + NTP | cytosol | 2.7.1.40 | - | -
(R)-S-Lactoylglutathione methylglyoxal-lyase (isomerizing) | (R)-S-Lactoylglutathione → GSH + 2-Oxopropanal | cytosol | 4.4.1.5 | - | -
Pyruvaldehyde:NAD+ oxidoreductase | H2O + NAD + 2-Oxopropanal → NADH + Pyruvate + 2 H+ | cytosol | 1.2.1.22, 1.2.1.23 | - | -